Pathway: Metabolic pathways - Pseudomonas nitroreducens (part 3 of 10)
KEGG pathway pnt01100
Organism: Pseudomonas nitroreducens (Prokaryotes > Bacteria > other Gammaproteobacteria > Pseudomonas)
Derived from the reference map by orthology, which does not show that the pathway is active here.

[Ubiquinone biosynthesis, prokaryotes, chorismate (+ polyprenyl-PP) => ubiquinol (module M00117, complete in this genome)]
9. 3-Demethylubiquinol <=> Ubiquinol. S-Adenosyl-L-methionine + 3-Demethylubiquinol <=> S-Adenosyl-L-homocysteine + Ubiquinol (R12657, EC 2.1.1.64). Catalysed by 2-polyprenyl-6-hydroxyphenyl methylase / 3-demethylubiquinone-9 3-methyltransferase: ubiG.

[C5 isoprenoid biosynthesis, non-mevalonate pathway (module M00096, complete in this genome)]
1. D-Glyceraldehyde 3-phosphate + Pyruvate <=> 1-Deoxy-D-xylulose 5-phosphate. Pyruvate + D-Glyceraldehyde 3-phosphate <=> 1-Deoxy-D-xylulose 5-phosphate + CO2 (R05636, EC 2.2.1.7). Catalysed by 1-deoxy-D-xylulose-5-phosphate synthase: dxs (G5B91_04350).
2. 1-Deoxy-D-xylulose 5-phosphate <=> 2-C-Methyl-D-erythritol 4-phosphate. 2-C-Methyl-D-erythritol 4-phosphate + NADP+ <=> 1-Deoxy-D-xylulose 5-phosphate + NADPH + H+ (R05688, EC 1.1.1.267). Catalysed by 1-deoxy-D-xylulose-5-phosphate reductoisomerase: G5B91_09345.
3. 2-C-Methyl-D-erythritol 4-phosphate <=> 4-(Cytidine 5'-diphospho)-2-C-methyl-D-erythritol. 2-C-Methyl-D-erythritol 4-phosphate + CTP <=> 4-(Cytidine 5'-diphospho)-2-C-methyl-D-erythritol + Diphosphate (R05633, EC 2.7.7.60). Catalysed by 2-C-methyl-D-erythritol 4-phosphate cytidylyltransferase: ispD (G5B91_09425).
4. 4-(Cytidine 5'-diphospho)-2-C-methyl-D-erythritol <=> 2-Phospho-4-(cytidine 5'-diphospho)-2-C-methyl-D-erythritol. 4-(Cytidine 5'-diphospho)-2-C-methyl-D-erythritol + ATP <=> 2-Phospho-4-(cytidine 5'-diphospho)-2-C-methyl-D-erythritol + ADP (R05634, EC 2.7.1.148). Catalysed by 4-diphosphocytidyl-2-C-methyl-D-erythritol kinase: ispE (G5B91_27160).
5. 2-Phospho-4-(cytidine 5'-diphospho)-2-C-methyl-D-erythritol <=> 2-C-Methyl-D-erythritol 2,4-cyclodiphosphate. 2-Phospho-4-(cytidine 5'-diphospho)-2-C-methyl-D-erythritol <=> 2-C-Methyl-D-erythritol 2,4-cyclodiphosphate + CMP (R05637, EC 4.6.1.12). Catalysed by 2-C-methyl-D-erythritol 2,4-cyclodiphosphate synthase: ispF (G5B91_09455).
6. 2-C-Methyl-D-erythritol 2,4-cyclodiphosphate <=> 1-Hydroxy-2-methyl-2-butenyl 4-diphosphate. 2-C-Methyl-D-erythritol 2,4-cyclodiphosphate + 2 Reduced ferredoxin <=> 1-Hydroxy-2-methyl-2-butenyl 4-diphosphate + H2O + 2 Oxidized ferredoxin (R08689, EC 1.17.7.1). Catalysed by (E)-4-hydroxy-3-methylbut-2-enyl-diphosphate synthase: ispG (G5B91_25400). Alternatively: 1-Hydroxy-2-methyl-2-butenyl 4-diphosphate + H2O + Oxidized flavodoxin <=> 2-C-Methyl-D-erythritol 2,4-cyclodiphosphate + Reduced flavodoxin (R10859, EC 1.17.7.3). Catalysed by (E)-4-hydroxy-3-methylbut-2-enyl-diphosphate synthase: ispG.
7. 1-Hydroxy-2-methyl-2-butenyl 4-diphosphate <=> Isopentenyl diphosphate. 1-Hydroxy-2-methyl-2-butenyl 4-diphosphate + 2 Reduced ferredoxin + 2 H+ <=> Isopentenyl diphosphate + 2 Oxidized ferredoxin + H2O (R05884, EC 1.17.7.4). Catalysed by 4-hydroxy-3-methylbut-2-en-1-yl diphosphate reductase: ispH (G5B91_05165).
8. Isopentenyl diphosphate <=> Dimethylallyl diphosphate (R01123, EC 5.3.3.2). Catalysed by isopentenyl-diphosphate Delta-isomerase: idi (G5B91_28845).

[Lysine degradation, bacteria, L-lysine => glutarate => succinate/acetyl-CoA (module M00957, complete in this genome)]
1. L-Lysine <=> 5-Aminopentanamide. L-Lysine + Oxygen <=> 5-Aminopentanamide + CO2 + H2O (R00449, EC 1.13.12.2). Catalysed by lysine 2-monooxygenase: G5B91_14560.
2. 5-Aminopentanamide <=> 5-Aminopentanoate. 5-Aminopentanamide + H2O <=> 5-Aminopentanoate + Ammonia (R02273, EC 3.5.1.30). Catalysed by 5-aminopentanamidase: G5B91_14555, G5B91_31890.
3. 5-Aminopentanoate <=> 5-Oxopentanoate. 5-Aminopentanoate + 2-Oxoglutarate <=> 5-Oxopentanoate + L-Glutamate (R02274, EC 2.6.1.48). Catalysed by 5-aminovalerate/4-aminobutyrate aminotransferase: gabT (G5B91_01750).
4. 5-Oxopentanoate <=> Glutarate. 5-Oxopentanoate + NAD+ + H2O <=> Glutarate + NADH + H+ (R02401, EC 1.2.1.20). Catalysed by succinate-semialdehyde dehydrogenase / glutarate-semialdehyde dehydrogenase: gabD (G5B91_01745), G5B91_34815.
5. Glutarate + 2-Oxoglutarate <=> (S)-2-Hydroxyglutarate + Succinate. Reaction R12216. No gene is listed for this step.
6. (S)-2-Hydroxyglutarate <=> 2-Oxoglutarate. Reaction R12217. No gene is listed for this step.
7. From the product of step 4: Glutarate <=> Glutaryl-CoA. Glutarate + Succinyl-CoA <=> Glutaryl-CoA + Succinate (R13035, EC 2.8.3.-). Catalysed by glutaryl-CoA transferase: G5B91_15690, G5B91_27595, G5B91_30060.
8. Glutaryl-CoA <=> Crotonoyl-CoA. Glutaryl-CoA + Electron-transferring flavoprotein <=> Crotonoyl-CoA + Reduced electron-transferring flavoprotein + CO2 (R02488, EC 1.3.8.6). Catalysed by glutaryl-CoA dehydrogenase: G5B91_30055.
9. Crotonoyl-CoA <=> (S)-3-Hydroxybutanoyl-CoA. Reaction R03026 (G5B91_15675, G5B91_17185, G5B91_11705, fadB), as in step 26 of module M00087.
10. (S)-3-Hydroxybutanoyl-CoA <=> Acetoacetyl-CoA. Reaction R01975 (G5B91_11705, fadB, G5B91_00365, G5B91_06915), as in step 27 of module M00087.
11. Acetoacetyl-CoA <=> Acetyl-CoA. Reaction R00238 (G5B91_06910, G5B91_07220, G5B91_11700, G5B91_13250, G5B91_15050, G5B91_17125, G5B91_26620, G5B91_27325, G5B91_28055, G5B91_28660, G5B91_09780, fadA), as in step 28 of module M00087.

[Deoxyribonucleotide biosynthesis, ADP/GDP/CDP/UDP => dATP/dGTP/dCTP/dUTP (module M00053, complete in this genome)]
1. ADP <=> dADP. dADP + Thioredoxin disulfide + H2O <=> Thioredoxin + ADP (R02017, EC 1.17.4.1). Catalysed by ribonucleoside-diphosphate reductase alpha chain: G5B91_01360, G5B91_10475; ribonucleoside-diphosphate reductase beta chain: G5B91_10470.
2. dADP <=> dATP. ATP + dADP <=> ADP + dATP (R01137, EC 2.7.4.6). Catalysed by nucleoside-diphosphate kinase: ndk (G5B91_25420).
3. New starting compound: GDP <=> dGDP. dGDP + Thioredoxin disulfide + H2O <=> GDP + Thioredoxin (R02019, EC 1.17.4.1). Catalysed by ribonucleoside-diphosphate reductase alpha chain: G5B91_01360, G5B91_10475; ribonucleoside-diphosphate reductase beta chain: G5B91_10470.
4. dGDP <=> dGTP. ATP + dGDP <=> ADP + dGTP (R01857, EC 2.7.4.6). Catalysed by nucleoside-diphosphate kinase: ndk.
5. New starting compound: CDP <=> dCDP. dCDP + Thioredoxin disulfide + H2O <=> Thioredoxin + CDP (R02024, EC 1.17.4.1). Catalysed by ribonucleoside-diphosphate reductase alpha chain: G5B91_01360, G5B91_10475; ribonucleoside-diphosphate reductase beta chain: G5B91_10470.
6. dCDP <=> dCTP. ATP + dCDP <=> ADP + dCTP (R02326, EC 2.7.4.6). Catalysed by nucleoside-diphosphate kinase: ndk.
7. New starting compound: UDP <=> dUDP. dUDP + Thioredoxin disulfide + H2O <=> Thioredoxin + UDP (R02018, EC 1.17.4.1). Catalysed by ribonucleoside-diphosphate reductase alpha chain: G5B91_01360, G5B91_10475; ribonucleoside-diphosphate reductase beta chain: G5B91_10470.
8. dUDP <=> dUTP. ATP + dUDP <=> ADP + dUTP (R02331, EC 2.7.4.6). Catalysed by nucleoside-diphosphate kinase: ndk.

[Gluconeogenesis, oxaloacetate => fructose-6P (module M00003, complete in this genome)]
1. Oxaloacetate <=> Phosphoenolpyruvate. ATP + Oxaloacetate <=> ADP + Phosphoenolpyruvate + CO2 (R00341, EC 4.1.1.49). Catalysed by phosphoenolpyruvate carboxykinase (ATP): G5B91_30645.
2. Phosphoenolpyruvate <=> 2-Phospho-D-glycerate. 2-Phospho-D-glycerate <=> Phosphoenolpyruvate + H2O (R00658, EC 4.2.1.11). Catalysed by enolase 1/2/3: eno (G5B91_09415).
3. 2-Phospho-D-glycerate <=> 3-Phospho-D-glycerate (R01518, EC 5.4.2.12). Catalysed by 2,3-bisphosphoglycerate-independent phosphoglycerate mutase: G5B91_30315.
4. 3-Phospho-D-glycerate <=> 3-Phospho-D-glyceroyl phosphate. ATP + 3-Phospho-D-glycerate <=> ADP + 3-Phospho-D-glyceroyl phosphate (R01512, EC 2.7.2.3). Catalysed by phosphoglycerate kinase: G5B91_29955.
5. 3-Phospho-D-glyceroyl phosphate <=> D-Glyceraldehyde 3-phosphate. D-Glyceraldehyde 3-phosphate + Orthophosphate + NAD+ <=> 3-Phospho-D-glyceroyl phosphate + NADH + H+ (R01061, EC 1.2.1.12). Catalysed by glyceraldehyde 3-phosphate dehydrogenase (phosphorylating): gap (G5B91_10280), G5B91_21955.
6. D-Glyceraldehyde 3-phosphate <=> Glycerone phosphate (R01015, EC 5.3.1.1). Catalysed by triosephosphate isomerase (TIM): G5B91_28150.
7. Glycerone phosphate + D-Glyceraldehyde 3-phosphate <=> D-Fructose 1,6-bisphosphate. D-Fructose 1,6-bisphosphate <=> Glycerone phosphate + D-Glyceraldehyde 3-phosphate (R01068, EC 4.1.2.13). Catalysed by fructose-bisphosphate aldolase, class II: fba (G5B91_29940).
8. D-Fructose 1,6-bisphosphate <=> D-Fructose 6-phosphate. D-Fructose 1,6-bisphosphate + H2O <=> D-Fructose 6-phosphate + Orthophosphate (R00762, EC 3.1.3.11). Catalysed by fructose-1,6-bisphosphatase I: G5B91_30230.

[Benzoate degradation, benzoate => catechol / methylbenzoate => methylcatechol (module M00551, complete in this genome)]
1. Benzoate <=> (1R,6S)-1,6-Dihydroxycyclohexa-2,4-diene-1-carboxylate. Benzoate + NADH + H+ + Oxygen <=> (1R,6S)-1,6-Dihydroxycyclohexa-2,4-diene-1-carboxylate + NAD+ (R05621, EC 1.14.12.10). Catalysed by benzoate/toluate 1,2-dioxygenase subunit alpha: benA (G5B91_12935), benA (G5B91_33225); benzoate/toluate 1,2-dioxygenase subunit beta: benB (G5B91_12940), benB (G5B91_33230); benzoate/toluate 1,2-dioxygenase reductase component: G5B91_12945, G5B91_33235.
2. (1R,6S)-1,6-Dihydroxycyclohexa-2,4-diene-1-carboxylate <=> Catechol. (1R,6S)-1,6-Dihydroxycyclohexa-2,4-diene-1-carboxylate + NAD+ <=> Catechol + NADH + CO2 + H+ (R00813, EC 1.3.1.25). Catalysed by dihydroxycyclohexadiene carboxylate dehydrogenase: G5B91_12950, G5B91_33240.
3. New starting compound: Toluate <=> cis-1,2-Dihydroxy-4-methylcyclohexa-3,5-diene-1-carboxylate. Toluate + Oxygen + NADH + H+ <=> cis-1,2-Dihydroxy-4-methylcyclohexa-3,5-diene-1-carboxylate + NAD+ (R05290, EC 1.14.12.-). Catalysed by benzoate/toluate 1,2-dioxygenase subunit alpha: benA; benzoate/toluate 1,2-dioxygenase subunit beta: benB; benzoate/toluate 1,2-dioxygenase reductase component: G5B91_12945, G5B91_33235.
4. cis-1,2-Dihydroxy-4-methylcyclohexa-3,5-diene-1-carboxylate <=> 4-Methylcatechol. cis-1,2-Dihydroxy-4-methylcyclohexa-3,5-diene-1-carboxylate + NAD+ <=> 4-Methylcatechol + CO2 + NADH + H+ (R05292, EC 1.3.1.67). Catalysed by dihydroxycyclohexadiene carboxylate dehydrogenase: G5B91_12950, G5B91_33240.
5. New starting compound: o-Toluate <=> 1,2-Dihydroxy-6-methylcyclohexa-3,5-dienecarboxylate. o-Toluate + Oxygen + NADH + H+ <=> 1,2-Dihydroxy-6-methylcyclohexa-3,5-dienecarboxylate + NAD+ (R05428, EC 1.14.12.-). Catalysed by benzoate/toluate 1,2-dioxygenase subunit alpha: benA; benzoate/toluate 1,2-dioxygenase subunit beta: benB; benzoate/toluate 1,2-dioxygenase reductase component: G5B91_12945, G5B91_33235.
6. 1,2-Dihydroxy-6-methylcyclohexa-3,5-dienecarboxylate <=> 2,3-Dihydroxytoluene. 1,2-Dihydroxy-6-methylcyclohexa-3,5-dienecarboxylate + NAD+ <=> 2,3-Dihydroxytoluene + NADH + CO2 + H+ (R05314, EC 1.3.1.68). Catalysed by dihydroxycyclohexadiene carboxylate dehydrogenase: G5B91_12950, G5B91_33240.
7. New starting compound: m-Methylbenzoate <=> 1,6-Dihydroxy-5-methylcyclohexa-2,4-dienecarboxylate. m-Methylbenzoate + NADH + Oxygen + H+ <=> 1,6-Dihydroxy-5-methylcyclohexa-2,4-dienecarboxylate + NAD+ (R05665, EC 1.14.12.-). Catalysed by benzoate/toluate 1,2-dioxygenase subunit alpha: benA; benzoate/toluate 1,2-dioxygenase subunit beta: benB; benzoate/toluate 1,2-dioxygenase reductase component: G5B91_12945, G5B91_33235.
8. 1,6-Dihydroxy-5-methylcyclohexa-2,4-dienecarboxylate <=> 2,3-Dihydroxytoluene. 1,6-Dihydroxy-5-methylcyclohexa-2,4-dienecarboxylate + NAD+ <=> 2,3-Dihydroxytoluene + CO2 + NADH + H+ (R05309, EC 1.3.1.-). Catalysed by dihydroxycyclohexadiene carboxylate dehydrogenase: G5B91_12950, G5B91_33240.

[Siroheme biosynthesis, glutamyl-tRNA => siroheme (module M00846, complete in this genome)]
1. L-Glutamyl-tRNA(Glu) <=> (S)-4-Amino-5-oxopentanoate. Reaction R04109 (G5B91_27145), as in step 2 of module M00121.
2. (S)-4-Amino-5-oxopentanoate <=> 5-Aminolevulinate. Reaction R02272 (hemL, G5B91_32115), as in step 3 of module M00121.
3. 5-Aminolevulinate <=> Porphobilinogen. Reaction R00036 (hemB), as in step 4 of module M00121.
4. Porphobilinogen <=> Hydroxymethylbilane. Reaction R00084 (hemC), as in step 5 of module M00121.
5. Hydroxymethylbilane <=> Uroporphyrinogen III. Reaction R03165 (G5B91_01780), as in step 6 of module M00121.
6. Uroporphyrinogen III <=> Precorrin 2. 2 S-Adenosyl-L-methionine + Uroporphyrinogen III <=> 2 S-Adenosyl-L-homocysteine + Precorrin 2 (R03194, EC 2.1.1.107). Catalysed by uroporphyrin-III C-methyltransferase / precorrin-2 dehydrogenase / sirohydrochlorin ferrochelatase: cobA (G5B91_18215); uroporphyrin-III C-methyltransferase: cobA (G5B91_11915); uroporphyrin-III C-methyltransferase: G5B91_01785.
7. Precorrin 2 <=> Sirohydrochlorin. Precorrin 2 + NAD+ <=> Sirohydrochlorin + NADH + H+ (R03947, EC 1.3.1.76). Catalysed by uroporphyrin-III C-methyltransferase / precorrin-2 dehydrogenase / sirohydrochlorin ferrochelatase: cobA.
8. Sirohydrochlorin <=> Siroheme. Siroheme + 2 H+ <=> Fe2+ + Sirohydrochlorin (R02864, EC 4.99.1.4). Catalysed by uroporphyrin-III C-methyltransferase / precorrin-2 dehydrogenase / sirohydrochlorin ferrochelatase: cobA.

[Ubiquinone biosynthesis, O2-independent, prokaryotes, chorismate (+ polyprenyl-PP) => ubiquinol (module M00989, complete in this genome)]
1. Chorismate <=> 4-Hydroxybenzoate. Reaction R01302 (G5B91_31545), as in step 1 of module M00117.
2. 4-Hydroxybenzoate + all-trans-Polyprenyl diphosphate <=> 4-Hydroxy-3-polyprenylbenzoate. Reaction R05000 (ubiA), as in step 2 of module M00117.
3. 4-Hydroxy-3-polyprenylbenzoate <=> 2-Polyprenylphenol. Reaction R04985 (ubiD, G5B91_04535), as in step 3 of module M00117.
4. 2-Polyprenylphenol <=> 2-Polyprenyl-6-hydroxyphenol. 2-Polyprenylphenol + Prephenate + Acceptor <=> 2-Polyprenyl-6-hydroxyphenol + Phenylpyruvate + CO2 + Reduced acceptor (R13439, EC 1.97.1.15). Catalysed by 2-(all-trans-polyprenyl)phenol 6-hydroxylase (prephenate) UbiU: G5B91_26120; 2-(all-trans-polyprenyl)phenol 6-hydroxylase (prephenate) UbiV: G5B91_26115.
5. 2-Polyprenyl-6-hydroxyphenol <=> 2-Polyprenyl-6-methoxyphenol. Reaction R08769 (ubiG), as in step 5 of module M00117.
6. 2-Polyprenyl-6-methoxyphenol <=> 2-Methoxy-6-all-trans-polyprenyl-1,4-benzoquinol. 2-Polyprenyl-6-methoxyphenol + Prephenate + Acceptor <=> 2-Methoxy-6-all-trans-polyprenyl-1,4-benzoquinol + Phenylpyruvate + CO2 + Reduced acceptor (R13440, EC 1.97.1.15). Catalysed by 2-(all-trans-polyprenyl)phenol 6-hydroxylase (prephenate) UbiU: G5B91_26120; 2-(all-trans-polyprenyl)phenol 6-hydroxylase (prephenate) UbiV: G5B91_26115.
7. 2-Methoxy-6-all-trans-polyprenyl-1,4-benzoquinol <=> 5-Methoxy-2-methyl-3-(all-trans-polyprenyl)benzene-1,4-diol. Reaction R09737 (ubiE), as in step 7 of module M00117.
8. 5-Methoxy-2-methyl-3-(all-trans-polyprenyl)benzene-1,4-diol <=> 3-Demethylubiquinol. 5-Methoxy-2-methyl-3-(all-trans-polyprenyl)benzene-1,4-diol + Prephenate + Acceptor <=> 3-Demethylubiquinol + Phenylpyruvate + CO2 + Reduced acceptor (R13441, EC 1.97.1.15). Catalysed by 2-(all-trans-polyprenyl)phenol 6-hydroxylase (prephenate) UbiU: G5B91_26120; 2-(all-trans-polyprenyl)phenol 6-hydroxylase (prephenate) UbiV: G5B91_26115.
9. 3-Demethylubiquinol <=> Ubiquinol. Reaction R12657 (ubiG), as in step 9 of module M00117.

[PreQ1 biosynthesis, GTP => 7-Aminomethyl-7-deazaguanine (module M00988, complete in this genome)]
1. GTP <=> Formamidopyrimidine nucleoside triphosphate. GTP + H2O <=> Formamidopyrimidine nucleoside triphosphate (R00428, EC 3.5.4.16). Catalysed by GTP cyclohydrolase IA: folE (G5B91_11510), folE (G5B91_26465), folE (G5B91_27615); GTP cyclohydrolase IB: G5B91_01000.
2. Formamidopyrimidine nucleoside triphosphate <=> 2,5-Diaminopyrimidine nucleoside triphosphate. Formamidopyrimidine nucleoside triphosphate + H2O <=> 2,5-Diaminopyrimidine nucleoside triphosphate + Formate (R05046, EC 3.5.4.16). Catalysed by GTP cyclohydrolase IA: folE; GTP cyclohydrolase IB: G5B91_01000.
3. 2,5-Diaminopyrimidine nucleoside triphosphate <=> 2,5-Diamino-6-(5'-triphosphoryl-3',4'-trihydroxy-2'-oxopentyl)-amino-4-oxopyrimidine (R05048, EC 3.5.4.16). Catalysed by GTP cyclohydrolase IA: folE; GTP cyclohydrolase IB: G5B91_01000.
4. 2,5-Diamino-6-(5'-triphosphoryl-3',4'-trihydroxy-2'-oxopentyl)-amino-4-oxopyrimidine <=> 7,8-Dihydroneopterin 3'-triphosphate. 7,8-Dihydroneopterin 3'-triphosphate + H2O <=> 2,5-Diamino-6-(5'-triphosphoryl-3',4'-trihydroxy-2'-oxopentyl)-amino-4-oxopyrimidine (R04639, EC 3.5.4.16). Catalysed by GTP cyclohydrolase IA: folE; GTP cyclohydrolase IB: G5B91_01000.
5. 7,8-Dihydroneopterin 3'-triphosphate <=> 6-Carboxy-5,6,7,8-tetrahydropterin. 7,8-Dihydroneopterin 3'-triphosphate + H2O <=> 6-Carboxy-5,6,7,8-tetrahydropterin + Acetaldehyde + Triphosphate (R09959, EC 4.1.2.50). Catalysed by 6-pyruvoyltetrahydropterin/6-carboxytetrahydropterin synthase: queD (G5B91_18470).
6. 6-Carboxy-5,6,7,8-tetrahydropterin <=> 7-Carboxy-7-carbaguanine. 6-Carboxy-5,6,7,8-tetrahydropterin <=> 7-Carboxy-7-carbaguanine + Ammonia (R10002, EC 4.3.99.3). Catalysed by 7-carboxy-7-deazaguanine synthase: queE (G5B91_24455).
7. 7-Carboxy-7-carbaguanine <=> 7-Cyano-7-carbaguanine. 2 ATP + Ammonia + 7-Carboxy-7-carbaguanine <=> 2 AMP + 2 Diphosphate + 7-Cyano-7-carbaguanine (R09978, EC 6.3.4.20). Catalysed by 7-cyano-7-deazaguanine synthase: queC (G5B91_24450).
8. 7-Cyano-7-carbaguanine <=> 7-Aminomethyl-7-carbaguanine. 7-Aminomethyl-7-carbaguanine + 2 NADP+ <=> 7-Cyano-7-carbaguanine + 2 NADPH + 2 H+ (R07605, EC 1.7.1.13). Catalysed by 7-cyano-7-deazaguanine reductase: queF (G5B91_20675).

[Methylcitrate cycle (module M00982, complete in this genome)]
1. Oxaloacetate + Propanoyl-CoA <=> 2-Methylcitrate. 2-Methylcitrate + CoA <=> Propanoyl-CoA + Oxaloacetate + H2O (R00931, EC 2.3.3.5). Catalysed by 2-methylcitrate synthase: prpC.
2. 2-Methylcitrate <=> 2-Methyl-trans-aconitate. 2-Methylcitrate <=> 2-Methyl-trans-aconitate + H2O (R11263, EC 4.2.1.117). Catalysed by 2-methylcitrate dehydratase (2-methyl-trans-aconitate forming): acnD (G5B91_04695).
3. 2-Methyl-trans-aconitate <=> (Z)-But-2-ene-1,2,3-tricarboxylate (R11264, EC 5.3.3.-). Catalysed by 2-methylaconitate isomerase: prpF (G5B91_04690).
4. (Z)-But-2-ene-1,2,3-tricarboxylate <=> (2S,3R)-3-Hydroxybutane-1,2,3-tricarboxylate. (2S,3R)-3-Hydroxybutane-1,2,3-tricarboxylate <=> (Z)-But-2-ene-1,2,3-tricarboxylate + H2O (R04425, EC 4.2.1.99). Catalysed by aconitate hydratase 2 / 2-methylisocitrate dehydratase: acnB; aconitate hydratase A / 2-methylisocitrate dehydratase: acnA.
5. (2S,3R)-3-Hydroxybutane-1,2,3-tricarboxylate <=> Succinate. (2S,3R)-3-Hydroxybutane-1,2,3-tricarboxylate <=> Pyruvate + Succinate (R00409, EC 4.1.3.30). Catalysed by isocitrate/methylisocitrate lyase: G5B91_18325; methylisocitrate lyase: prpB (G5B91_04705).
6. Succinate <=> Fumarate. Reaction R02164 (G5B91_13500, G5B91_13505, sdhC, sdhD), as in step 8 of module M00009.
7. Fumarate <=> (S)-Malate. Reaction R01082 (G5B91_26870, G5B91_05800, G5B91_09920), as in step 9 of module M00009.
8. (S)-Malate <=> Oxaloacetate. Reaction R00361 (mqo), as in step 10 of module M00009.

[Shikimate pathway, phosphoenolpyruvate + erythrose-4P => chorismate (module M00022, complete in this genome)]
1. Phosphoenolpyruvate + D-Erythrose 4-phosphate <=> 2-Dehydro-3-deoxy-D-arabino-heptonate 7-phosphate. Phosphoenolpyruvate + D-Erythrose 4-phosphate + H2O <=> 2-Dehydro-3-deoxy-D-arabino-heptonate 7-phosphate + Orthophosphate (R01826, EC 2.5.1.54). Catalysed by 3-deoxy-7-phosphoheptulonate synthase: G5B91_03690, G5B91_11755, G5B91_21395.
2. 2-Dehydro-3-deoxy-D-arabino-heptonate 7-phosphate <=> 3-Dehydroquinate. 2-Dehydro-3-deoxy-D-arabino-heptonate 7-phosphate <=> 3-Dehydroquinate + Orthophosphate (R03083, EC 4.2.3.4). Catalysed by 3-dehydroquinate synthase: aroB (G5B91_29880).
3. 3-Dehydroquinate <=> 3-Dehydroshikimate. 3-Dehydroquinate <=> 3-Dehydroshikimate + H2O (R03084, EC 4.2.1.10). Catalysed by 3-dehydroquinate dehydratase II: aroQ (G5B91_16145), aroQ (G5B91_28980).
4. 3-Dehydroshikimate <=> Shikimate. Shikimate + NADP+ <=> 3-Dehydroshikimate + NADPH + H+ (R02413, EC 1.1.1.25). Catalysed by shikimate dehydrogenase: aroE (G5B91_00215).
5. Shikimate <=> Shikimate 3-phosphate. ATP + Shikimate <=> ADP + Shikimate 3-phosphate (R02412, EC 2.7.1.71). Catalysed by shikimate kinase: aroK (G5B91_29885).
6. Shikimate 3-phosphate <=> 5-O-(1-Carboxyvinyl)-3-phosphoshikimate. Phosphoenolpyruvate + Shikimate 3-phosphate <=> Orthophosphate + 5-O-(1-Carboxyvinyl)-3-phosphoshikimate (R03460, EC 2.5.1.19). Catalysed by cyclohexadieny/prephenate dehydrogenase / 3-phosphoshikimate 1-carboxyvinyltransferase: G5B91_23480.
7. 5-O-(1-Carboxyvinyl)-3-phosphoshikimate <=> Chorismate. 5-O-(1-Carboxyvinyl)-3-phosphoshikimate <=> Chorismate + Orthophosphate (R01714, EC 4.2.3.5). Catalysed by chorismate synthase: aroC (G5B91_11545).

[Pyridoxal phosphate biosynthesis, erythrose-4P => pyridoxal-P (module M00124, complete in this genome)]
1. D-Erythrose 4-phosphate <=> 4-Phospho-D-erythronate. D-Erythrose 4-phosphate + NAD+ + H2O <=> 4-Phospho-D-erythronate + NADH + H+ (R01825, EC 1.2.1.72). Catalysed by D-erythrose 4-phosphate dehydrogenase: epd (G5B91_29960).
2. 4-Phospho-D-erythronate <=> 2-Oxo-3-hydroxy-4-phosphobutanoate. 4-Phospho-D-erythronate + NAD+ <=> 2-Oxo-3-hydroxy-4-phosphobutanoate + NADH + H+ (R04210, EC 1.1.1.290). Catalysed by erythronate-4-phosphate dehydrogenase: pdxB (G5B91_13905).
3. 2-Oxo-3-hydroxy-4-phosphobutanoate <=> O-Phospho-4-hydroxy-L-threonine. O-Phospho-4-hydroxy-L-threonine + 2-Oxoglutarate <=> 2-Oxo-3-hydroxy-4-phosphobutanoate + L-Glutamate (R05085, EC 2.6.1.52). Catalysed by phosphoserine aminotransferase: serC (G5B91_23500).
4. O-Phospho-4-hydroxy-L-threonine <=> 2-Amino-3-oxo-4-phosphonooxybutyrate. O-Phospho-4-hydroxy-L-threonine + NAD+ <=> 2-Amino-3-oxo-4-phosphonooxybutyrate + NADH + H+ (R05681, EC 1.1.1.262). Catalysed by 4-hydroxythreonine-4-phosphate dehydrogenase: pdxA (G5B91_03040).
5. 2-Amino-3-oxo-4-phosphonooxybutyrate <=> 3-Amino-2-oxopropyl phosphate. 2-Amino-3-oxo-4-phosphonooxybutyrate <=> 3-Amino-2-oxopropyl phosphate + CO2 (R07406, EC 1.1.1.262). Catalysed by 4-hydroxythreonine-4-phosphate dehydrogenase: pdxA.
6. 3-Amino-2-oxopropyl phosphate <=> Pyridoxine phosphate. 3-Amino-2-oxopropyl phosphate + 1-Deoxy-D-xylulose 5-phosphate <=> Pyridoxine phosphate + Orthophosphate + 2 H2O (R05838, EC 2.6.99.2). Catalysed by pyridoxine 5-phosphate synthase: pdxJ (G5B91_08045).
7. Pyridoxine phosphate <=> Pyridoxal phosphate. Pyridoxine phosphate + Oxygen <=> Hydrogen peroxide + Pyridoxal phosphate (R00278, EC 1.4.3.5). Catalysed by pyridoxamine 5'-phosphate oxidase: pdxH (G5B91_08630).

[Betaine degradation, bacteria, betaine => pyruvate (module M00975, complete in this genome)]
1. Betaine <=> N,N-Dimethylglycine. Betaine + NADH + H+ + Oxygen <=> N,N-Dimethylglycine + NAD+ + Formaldehyde + H2O (R13016, EC 1.14.13.251). Catalysed by glycine betaine monooxygenase A: gbcA (G5B91_31785); glycine betaine monooxygenase B: gbcB (G5B91_31790).
2. N,N-Dimethylglycine <=> Sarcosine. N,N-Dimethylglycine + 2 Oxidized ferredoxin + H2O <=> Sarcosine + Formaldehyde + 2 Reduced ferredoxin + 2 H+ (R13028, EC 1.5.7.3). Catalysed by N,N-dimethylglycine/sarcosine dehydrogenase: dgcA (G5B91_31770); N,N-dimethylglycine/sarcosine dehydrogenase ferredoxin subunit: dgcB (G5B91_31765); N,N-dimethylglycine/sarcosine catabolism electron transfer flavoprotein subunit alpha: G5B91_31760; N,N-dimethylglycine/sarcosine catabolism electron transfer flavoprotein subunit beta: G5B91_31755.
3. Sarcosine <=> Glycine. Sarcosine + H2O + Oxygen <=> Glycine + Formaldehyde + Hydrogen peroxide (R00610, EC 1.5.3.1). Catalysed by sarcosine oxidase, subunit alpha: G5B91_31840; sarcosine oxidase, subunit beta: G5B91_31830; sarcosine oxidase, subunit delta: G5B91_31835; sarcosine oxidase, subunit gamma: soxG (G5B91_31845). Alternatively: Sarcosine + Tetrahydrofolate + Oxygen <=> Glycine + 5,10-Methylenetetrahydrofolate + Hydrogen peroxide (R12967, EC 1.5.3.24). Catalysed by sarcosine oxidase, subunit alpha: G5B91_31840; sarcosine oxidase, subunit beta: G5B91_31830; sarcosine oxidase, subunit delta: G5B91_31835; sarcosine oxidase, subunit gamma: soxG. Alternatively: Sarcosine + 2 Oxidized ferredoxin + H2O <=> Glycine + Formaldehyde + 2 Reduced ferredoxin + 2 H+ (R13029, EC 1.5.7.3). Catalysed by N,N-dimethylglycine/sarcosine dehydrogenase: dgcA; N,N-dimethylglycine/sarcosine dehydrogenase ferredoxin subunit: dgcB; N,N-dimethylglycine/sarcosine catabolism electron transfer flavoprotein subunit alpha: G5B91_31760; N,N-dimethylglycine/sarcosine catabolism electron transfer flavoprotein subunit beta: G5B91_31755.
4. Glycine <=> L-Serine. 5,10-Methylenetetrahydrofolate + Glycine + H2O <=> Tetrahydrofolate + L-Serine (R00945, EC 2.1.2.1). Catalysed by glycine hydroxymethyltransferase: G5B91_04995, G5B91_31825.
5. L-Serine <=> Pyruvate. L-Serine <=> Pyruvate + Ammonia (R00220, EC 4.3.1.17, 4.3.1.19). Catalysed by L-serine dehydratase: G5B91_08275, G5B91_32290; threonine dehydratase: eutB (G5B91_00095), ilvA (G5B91_30790).

[UDP-MurNAc biosynthesis, Fru-6P => UDP-MurNAc (module M00995, complete in this genome)]
1. D-Fructose 6-phosphate <=> D-Glucosamine 6-phosphate. L-Glutamine + D-Fructose 6-phosphate <=> L-Glutamate + D-Glucosamine 6-phosphate (R00768, EC 2.6.1.16). Catalysed by glutamine---fructose-6-phosphate transaminase (isomerizing): glmS (G5B91_01025).
2. D-Glucosamine 6-phosphate <=> alpha-D-Glucosamine 1-phosphate. alpha-D-Glucosamine 1-phosphate <=> D-Glucosamine 6-phosphate (R02060, EC 5.4.2.10). Catalysed by phosphoglucosamine mutase: glmM (G5B91_28155).
3. alpha-D-Glucosamine 1-phosphate <=> N-Acetyl-alpha-D-glucosamine 1-phosphate. Acetyl-CoA + alpha-D-Glucosamine 1-phosphate <=> CoA + N-Acetyl-alpha-D-glucosamine 1-phosphate (R05332, EC 2.3.1.157). Catalysed by bifunctional UDP-N-acetylglucosamine pyrophosphorylase / glucosamine-1-phosphate N-acetyltransferase: glmU (G5B91_32490).
4. N-Acetyl-alpha-D-glucosamine 1-phosphate <=> UDP-N-acetyl-alpha-D-glucosamine. UTP + N-Acetyl-alpha-D-glucosamine 1-phosphate <=> Diphosphate + UDP-N-acetyl-alpha-D-glucosamine (R00416, EC 2.7.7.23). Catalysed by bifunctional UDP-N-acetylglucosamine pyrophosphorylase / glucosamine-1-phosphate N-acetyltransferase: glmU.
5. UDP-N-acetyl-alpha-D-glucosamine <=> UDP-N-acetyl-3-(1-carboxyvinyl)-D-glucosamine. Phosphoenolpyruvate + UDP-N-acetyl-alpha-D-glucosamine <=> UDP-N-acetyl-3-(1-carboxyvinyl)-D-glucosamine + Orthophosphate (R00660, EC 2.5.1.7). Catalysed by UDP-N-acetylglucosamine 1-carboxyvinyltransferase: murA (G5B91_05900).
6. UDP-N-acetyl-3-(1-carboxyvinyl)-D-glucosamine <=> UDP-N-acetylmuramate. UDP-N-acetylmuramate + NAD+ <=> UDP-N-acetyl-3-(1-carboxyvinyl)-D-glucosamine + NADH + H+ (R03191, EC 1.3.1.98). Catalysed by UDP-N-acetylmuramate dehydrogenase: murB (G5B91_21865). Alternatively: UDP-N-acetylmuramate + NADP+ <=> UDP-N-acetyl-3-(1-carboxyvinyl)-D-glucosamine + NADPH + H+ (R03192, EC 1.3.1.98). Catalysed by UDP-N-acetylmuramate dehydrogenase: murB.

[Tryptophan biosynthesis, chorismate => tryptophan (module M00023, complete in this genome)]
1. Chorismate <=> Anthranilate. Chorismate + Ammonia <=> Anthranilate + Pyruvate + H2O (R00985, EC 4.1.3.27). Catalysed by anthranilate synthase component I: G5B91_03120; anthranilate synthase component II: G5B91_03240. Alternatively: Chorismate + L-Glutamine <=> Anthranilate + Pyruvate + L-Glutamate (R00986, EC 4.1.3.27). Catalysed by anthranilate synthase component I: G5B91_03120; anthranilate synthase component II: G5B91_03240.
2. Anthranilate <=> N-(5-Phospho-D-ribosyl)anthranilate. N-(5-Phospho-D-ribosyl)anthranilate + Diphosphate <=> Anthranilate + 5-Phospho-alpha-D-ribose 1-diphosphate (R01073, EC 2.4.2.18). Catalysed by anthranilate phosphoribosyltransferase: trpD (G5B91_03245).
3. N-(5-Phospho-D-ribosyl)anthranilate <=> 1-(2-Carboxyphenylamino)-1-deoxy-D-ribulose 5-phosphate (R03509, EC 5.3.1.24). Catalysed by phosphoribosylanthranilate isomerase: G5B91_22470.
4. 1-(2-Carboxyphenylamino)-1-deoxy-D-ribulose 5-phosphate <=> Indoleglycerol phosphate. 1-(2-Carboxyphenylamino)-1-deoxy-D-ribulose 5-phosphate <=> Indoleglycerol phosphate + CO2 + H2O (R03508, EC 4.1.1.48). Catalysed by indole-3-glycerol phosphate synthase: trpC (G5B91_03250).
5. Indoleglycerol phosphate <=> L-Tryptophan. L-Serine + Indoleglycerol phosphate <=> L-Tryptophan + D-Glyceraldehyde 3-phosphate + H2O (R02722, EC 4.2.1.20). Catalysed by tryptophan synthase alpha chain: G5B91_00280; tryptophan synthase beta chain: trpB (G5B91_00285).

[Threonine biosynthesis, aspartate => homoserine => threonine (module M00018, complete in this genome)]
1. L-Aspartate <=> 4-Phospho-L-aspartate. Reaction R00480 (G5B91_23315), as in step 1 of module M00016.
2. 4-Phospho-L-aspartate <=> L-Aspartate 4-semialdehyde. Reaction R02291 (asd), as in step 2 of module M00016.
3. L-Aspartate 4-semialdehyde <=> L-Homoserine. L-Homoserine + NAD+ <=> L-Aspartate 4-semialdehyde + NADH + H+ (R01773, EC 1.1.1.3). Catalysed by homoserine dehydrogenase: G5B91_25145. Alternatively: L-Homoserine + NADP+ <=> L-Aspartate 4-semialdehyde + NADPH + H+ (R01775, EC 1.1.1.3). Catalysed by homoserine dehydrogenase: G5B91_25145.
4. L-Homoserine <=> O-Phospho-L-homoserine. ATP + L-Homoserine <=> ADP + O-Phospho-L-homoserine (R01771, EC 2.7.1.39). Catalysed by phosphoserine / homoserine phosphotransferase: thrH (G5B91_11800); homoserine kinase type II: G5B91_01075.
5. O-Phospho-L-homoserine <=> L-Threonine. O-Phospho-L-homoserine + H2O <=> L-Threonine + Orthophosphate (R01466, EC 4.2.3.1). Catalysed by threonine synthase: G5B91_25140.

[Denitrification, nitrate => nitrogen (module M00529, complete in this genome)]
1. Nitrate <=> Nitrite. Nitrite + Acceptor + H2O <=> Nitrate + Reduced acceptor (R00798, EC 1.7.99.-). Catalysed by nitrate reductase / nitrite oxidoreductase, alpha subunit: G5B91_26080; nitrate reductase / nitrite oxidoreductase, beta subunit: narH (G5B91_26075); assimilatory nitrate reductase catalytic subunit: G5B91_11920; nitrate reductase gamma subunit: narI (G5B91_26065); nitrate reductase (cytochrome): napA (G5B91_10540).
Alternative to step 1: Nitrate <=> Nitrite. 2 Ferrocytochrome + Nitrate <=> 2 Ferricytochrome + Nitrite + H2O (R03071, EC 1.9.6.1). Catalysed by nitrate reductase (cytochrome): napA.
2. Nitrite <=> Nitric oxide. Nitric oxide + H2O + Ferricytochrome c <=> Nitrite + Ferrocytochrome c + H+ (R00783, EC 1.7.2.1). Catalysed by nitrite reductase (NO-forming): nirK (G5B91_31975). Alternatively: Nitric oxide + H2O + Oxidized azurin <=> Nitrite + Reduced azurin + H+ (R00785, EC 1.7.2.1). Catalysed by nitrite reductase (NO-forming): nirK.
3. Nitric oxide <=> Nitrous oxide. 2 Nitric oxide + 2 Ferrocytochrome c + 2 H+ <=> Nitrous oxide + 2 Ferricytochrome c + H2O (R00294, EC 1.7.2.5). Catalysed by nitric oxide reductase subunit C: G5B91_32015; nitric oxide reductase subunit B: G5B91_32010.
